KBase model GCF_000177235.2: beta-Alanine metabolism
Organism: Evansella cellulosilytica DSM 2522
5 reactions and 7 genes.
The model file names no subsystems; reactions are grouped by the subsystem or pathway that their identifiers have in BiGG, VMH, KEGG or MetaCyc, so a group may be only a fragment of its pathway.

reaction | equation | compartment | EC | gene rule | PMID
rxn00501_c0: 3-Oxopropanoate:NAD+ oxidoreductase (decarboxylating, CoA-acetylating) | NAD + CoA + 3-Oxopropanoate <-> NADH + CO2 + Acetyl-CoA | cytosol | 1.2.1.18, 1.2.1.27 | BCELL_RS06670 | -
rxn02181_c0: 3-Hydroxypropionyl-CoA hydro-lyase | 3-Hydroxypropanoyl-CoA <-> H2O + Acrylyl-CoA | cytosol | 4.2.1.116, 4.2.1.17 | BCELL_RS15625 | -
rxn00346_c0: L-aspartate 1-carboxy-lyase (beta-alanine-forming) | L-Aspartate + H+ -> CO2 + beta-Alanine | cytosol | 4.1.1.11, 4.1.1.15 | BCELL_RS09550 | -
rxn00653_c0: 3-aminopropanal:NAD+ oxidoreductase | NADH + 2 H+ + beta-Alanine <-> H2O + NAD + 3-Aminopropanal | cytosol | 1.2.1.-, 1.2.1.19, 1.2.1.3 | BCELL_RS06810 and BCELL_RS16565 and BCELL_RS04040 | -
rxn01791_c0: (R)-Pantoate:beta-alanine ligase (AMP-forming) | ATP + beta-Alanine + Pantoate -> PPi + AMP + 2 H+ + PAN | cytosol | 6.3.2.1 | BCELL_RS09545 | -